2702.489 (emmamglass/bacterialvaginosis_interactions): Metabolism of xenobiotics by cytochrome P450
Organism: Gardnerella vaginalis
20 reactions and 2 genes.
The model file names no subsystems; reactions are grouped by the subsystem or pathway that their identifiers have in BiGG, VMH, KEGG or MetaCyc, so a group may be only a fragment of its pathway.
The model names genes by KEGG entries, such as abs:AZOBR_p1130155. These are probably homologs, not this organism's own genes.

reaction | equation | compartment | EC | gene rule | PMID
rxn16246_c: glutathione-S-transferase | GSH + 2,3-Epoxyaflatoxin B1 ⇌ Aflatoxin B1exo-8,9-epoxide-GSH | cytosol | 2.5.1.18 | abs:AZOBR_p1130155 | -
rxn04895_c: 1,1-Dichloroethylene-Epoxide:Glutathione S-(Chloroepoxyethyl)Transferase [2-(S-Glutathionyl)Acetyl-Chloride-Forming] | 2,2-Dichlorooxirane + GSH ⇌ 2-(S-Glutathionyl)acetyl chloride + Cl- + H+ | cytosol | 2.5.1.18 | abs:AZOBR_p1130155 | -
rxn04903_c: Trichloroethene:Glutathione S-(1,2-Dichlorovinyl)Transferase | TCE + GSH ⇌ DCVG + H+ + Cl- | cytosol | 2.5.1.18 | abs:AZOBR_p1130155 | -
rxn07181_c: 2-(S-Glutathionyl)Acetyl-Chloride:Glutathione 2-(S-Glutathionyl)Acetyltransferase | GSH + 2-(S-Glutathionyl)acetyl chloride ⇌ 2-(S-Glutathionyl)acetyl glutathione + H+ + Cl- | cytosol | 2.5.1.18 | abs:AZOBR_p1130155 | -
rxn04896_c: Chloroacetyl-Chloride:Glutathione S-Chloroacetyltransferase | Chloroacetyl chloride + GSH ⇌ S-(2-Chloroacetyl)glutathione + H+ + Cl- | cytosol | 2.5.1.18 | abs:AZOBR_p1130155 | -
rxn04832_c: 1-Nitro-5-Hydroxy-6-Glutathionyl-5,6-Dihydronaphthalene Glutathione-Lyase (Epoxide-Forming) | 1-Nitronaphthalene-5,6-oxide + GSH ⇌ 1-Nitro-5-hydroxy-6-glutathionyl-5,6-dihydronaphthalene | cytosol | 2.5.1.18 | abs:AZOBR_p1130155 | -
rxn04830_c: 1-Nitro-7-Hydroxy-8-Glutathionyl-7,8-Dihydronaphthalene Glutathione-Lyase (Epoxide-Forming) | 1-Nitronaphthalene-7,8-oxide + GSH ⇌ 1-Nitro-7-hydroxy-8-glutathionyl-7,8-dihydronaphthalene | cytosol | 2.5.1.18 | abs:AZOBR_p1130155 | -
rxn04873_c: 2,3-Dihydro-2-S-Glutathionyl-3-Hydroxy Bromobenzene Glutathione-Lyase (Epoxide-Forming) | Bromobenzene-2,3-oxide + GSH ⇌ 2,3-Dihydro-2-S-glutathionyl-3-hydroxy bromobenzene | cytosol | 2.5.1.18 | abs:AZOBR_p1130155 | -
rxn15652_c: 7,8-dihydro-7-hydroxy-8-S-glutathionyl-benzo[a]pyrene hydrolase | Benzo[a]pyrene-cis-7,8-dihydrodiol + GSH ⇌ 7,8-Dihydro-7-hydroxy-8-S-glutathionyl-benzo[a]pyrene + H2O | cytosol | 2.5.1.18 | abs:AZOBR_p1130155 | -
rxn04811_c: (1S)-Hydroxy-(2S)-Glutathionyl-1,2-Dihydronaphthalene Glutathione-Lyase (Epoxide-Forming) | (1S,2R)-Naphthalene epoxide + GSH ⇌ (1S)-Hydroxy-(2S)-glutathionyl-1,2-dihydronaphthalene | cytosol | 2.5.1.18 | abs:AZOBR_p1130155 | -
rxn04894_c: S-(2,2-Dichloro-1-Hydroxy)Ethyl-Glutathione 2,2-Dichloroacetaldehyde-Lyase (Glutathione-Forming) | 2,2-Dichloroacetaldehyde + GSH ⇌ S-(2,2-Dichloro-1-hydroxy)ethyl glutathione | cytosol | 2.5.1.18 | abs:AZOBR_p1130155 | -
rxn04886_c: 4,5-Dihydro-4-Hydroxy-5-S-Glutathionyl-Benzo[A]Pyrene Glutathione-Lyase (Epoxide-Forming) | Benzo[a]pyrene-4,5-oxide + GSH ⇌ 4,5-Dihydro-4-hydroxy-5-S-glutathionyl-benzo[a]pyrene | cytosol | 2.5.1.18 | abs:AZOBR_p1130155 | -
rxn31883_c: 2-Bromoacetaldehyde:Glutathione S-(Formylmethyl)Transferase | 2-Bromoacetaldehyde + GSH ⇌ HBr + S-(Formylmethyl)glutathione + H+ | cytosol | 2.5.1.18 | abs:AZOBR_p1130155 | -
rxn32152_c: 1,2-Dibromoethane:Glutathione Ethylenetransferase | 1,2-Dibromoethane + GSH ⇌ Glutathione episulfonium ion + H+ + 2 HBr | cytosol | 2.5.1.18 | abs:AZOBR_p1130155 | -
rxn04810_c: (1R)-Glutathionyl-(2R)-Hydroxy-1,2-Dihydronaphthalene Glutathione-Lyase (Epoxide-Forming) | GSH + (1S,2R)-Naphthalene epoxide ⇌ (1R)-Glutathionyl-(2R)-hydroxy-1,2-dihydronaphthalene | cytosol | 2.5.1.18 | abs:AZOBR_p1130155 | -
rxn04872_c: 3,4-Dihydro-3-Hydroxy-4-S-Glutathionyl Bromobenzene Glutathione-Lyase (Epoxide-Forming) | Bromobenzene-3,4-oxide + GSH ⇌ 3,4-Dihydro-3-hydroxy-4-S-glutathionyl bromobenzene | cytosol | 2.5.1.18 | abs:AZOBR_p1130155 | -
rxn04833_c: 1-Nitro-5-Glutathionyl-6-Hydroxy-5,6-Dihydronaphthalene Glutathione-Lyase (Epoxide-Forming) | GSH + 1-Nitronaphthalene-5,6-oxide ⇌ 1-Nitro-5-glutathionyl-6-hydroxy-5,6-dihydronaphthalene | cytosol | 2.5.1.18 | abs:AZOBR_p1130155 | -
rxn04809_c: (1R)-Hydroxy-(2R)-Glutathionyl-1,2-Dihydronaphthalene Glutathione-Lyase (Epoxide-Forming) | (1R,2S)-Naphthalene epoxide + GSH ⇌ (1R)-Hydroxy-(2R)-glutathionyl-1,2-dihydronaphthalene | cytosol | 2.5.1.18 | abs:AZOBR_p1130155 | -
rxn04831_c: 1-Nitro-7-Glutathionyl-8-Hydroxy-7,8-Dihydronaphthalene Glutathione-Lyase (Epoxide-Forming) | GSH + 1-Nitronaphthalene-7,8-oxide ⇌ 1-Nitro-7-glutathionyl-8-hydroxy-7,8-dihydronaphthalene | cytosol | 2.5.1.18 | abs:AZOBR_p1130155 | -
rxn32682_c: Trichloroethanol:NAD+ oxidoreductase | Chloral hydrate + NADH + H+ ⇌ Trichloroethanol + H2O + NAD | cytosol | 1.1.1.1 | gvg:HMPREF0421_20841 | -